Pseudoalteromonas_haloplanktis_TAC125_SEED_model (yw595/SEED): Valine degradation
Organism: Pseudoalteromonas translucida TAC125
8 reactions and 11 genes.

reaction | equation | compartment | EC | gene rule | PMID
rxn01924: 2-Methylpropanoyl-CoA:(acceptor) 2,3-oxidoreductase | FAD + Isobutyryl-CoA <-> FADH2 + Methacrylyl-CoA | cytosol | 1.3.99.3 | peg.1044 | -
rxn02949: (S)-3-Hydroxyisobutyryl-CoA hydro-lyase | H2O + Methacrylyl-CoA <-> (S)-3-Hydroxyisobutyryl-CoA | cytosol | 4.2.1.17 | (peg.1046) or (peg.1731) or (peg.22) | -
rxn03433: (S)-3-Hydroxyisobutyryl-CoA hydrolase | H2O + (S)-3-Hydroxyisobutyryl-CoA -> CoA + H+ + 3-Hydroxyisobutyrate | cytosol | 3.1.2.4 | peg.1045 | -
rxn01480: 3-Hydroxy-2-methylpropanoate:NAD+ oxidoreductase | NAD + 3-Hydroxyisobutyrate <-> NADH + H+ + 3-Oxo-2-methylpropanoate | cytosol | 1.1.1.31 | (peg.1047) or (peg.1731) or (peg.22) or (peg.383) | -
rxn00671: 2-Methyl-3-oxopropanoate:NAD+ oxidoreductase (CoA-propanoylating) | NAD + CoA + 3-Oxo-2-methylpropanoate <-> NADH + CO2 + Propionyl-CoA | cytosol | 1.2.1.27 | peg.1043 | -
rxn01925: 2-methylpropanoyl-CoA:enzyme N6-(dihydrolipoyl)lysine | Dihydrolipoamide + Isobutyryl-CoA <-> CoA + S-(2-Methylpropionyl)-dihydrolipoamide | cytosol | 2.3.1.168 | peg.1116 | -
rxn07431 | Lipoamide + 2-Methyl-1-hydroxypropyl-TPP <-> TPP + S-(2-Methylpropionyl)-dihydrolipoamide | cytosol | 1.2.4.4 | peg.1387 and peg.1388 | -
rxn07430 | TPP + H+ + 3-Methyl-2-oxobutanoate -> CO2 + 2-Methyl-1-hydroxypropyl-TPP | cytosol | 1.2.4.4 | peg.1387 and peg.1388 | -

Genes: peg.1047, peg.1731, peg.22, peg.383, peg.1046, peg.1043, peg.1387, peg.1388, peg.1045, peg.1044, peg.1116